One subsystem of SRR9205705.asm1 (Gibbons-Lab/2021_microbiome_course_data), a genome-scale metabolic model of an organism or community that the file does not name: 6 reactions.
The model file names no subsystems; reactions are grouped by the subsystem or pathway that their identifiers have in BiGG, VMH, KEGG or MetaCyc, so a group may be only a fragment of its pathway.

1. Betaine-aldehyde dehydrogenase, EC 1.2.1.8
   Betaine aldehyde + H2O + NADP+ → Glycine betaine + 2 H+ + NADPH  (cytosol)

2. CHOLINE-SULFATASE-RXN, EC 3.1.6.6
   Choline sulfate + H2O → Choline + H+ + Sulfate  (cytosol)

3. Carnitine 3 dehydrogenase
   L-Carnitine + NAD+ → 3 dehydrocarnitine + H+ + NADH  (cytosol)

4. 3 oxoacid CoA transferase  Succinyl CoA dehydrocarnitine
   3 dehydrocarnitine + Succinyl-CoA → 3 dehydrocarnitine coenzyme A + Succinate  (cytosol)

5. Glycine betaine CoA C acetyltransferase
   CoA + 3 dehydrocarnitine coenzyme A ⇌ Acetyl-CoA + Glycine betaine coenzyme A  (cytosol)

6. Glycine betaine CoA thioesterase
   Glycine betaine coenzyme A + H2O → CoA + Glycine betaine + H+  (cytosol)

Subsystem: Alternate Carbon and Nitrogen source, Amines and Polyamines Metabolism